One subsystem of AGORA2 Escherichia coli O157 H7 str EC4084, a genome-scale metabolic model of Escherichia coli O157 H7 str EC4084, version 2.01: 4 reactions and 4 genes.

reaction | equation | compartment | EC | gene rule | PMID
Adenine Phosphoribosyltransferase | Adenine + 5-Phospho-alpha-D-ribose 1-diphosphate -> AMP + Diphosphate | cytosol | 2.4.2.7, 2.4.2.8 | EC4084_RS05880 | -
Guanine Phosphoribosyltransferase | Guanine + 5-Phospho-alpha-D-ribose 1-diphosphate -> GMP + Diphosphate | cytosol | 2.4.2.22, 2.4.2.7, 2.4.2.8 | EC4084_RS23985 or EC4084_RS08215 | -
Hypoxanthine Phosphoribosyltransferase (Hypoxanthine) | Hypoxanthine + 5-Phospho-alpha-D-ribose 1-diphosphate -> IMP + Diphosphate | cytosol | 2.4.2.8 | EC4084_RS23985 | -
uracil phosphoribosyltransferase | 5-Phospho-alpha-D-ribose 1-diphosphate + uracil -> Diphosphate + UMP | cytosol | 2.4.2.9 | unknown gene and EC4084_RS03780 | -

Subsystem: Nucleotide salvage pathway